# Base excision repair - Wolbachia endosymbiont of Delia radicum
KEGG pathway wej03410
Organism: Wolbachia endosymbiont of Delia radicum (Prokaryotes > Bacteria > Alphaproteobacteria > Wolbachia)
Derived from the reference map by orthology, which does not show that the pathway is active here.
Class: Genetic Information Processing > Replication and repair

Base excision repair (BER) is the predominant DNA damage repair pathway for the processing of small base lesions, derived from oxidation and alkylation damages. BER is normally defined as DNA repair initiated by lesion-specific DNA glycosylases and completed by either of the two sub-pathways: short-patch BER where only one nucleotide is replaced and long-patch BER where 2-13 nucleotides are replaced. Each sub-pathway of BER relies on the formation of protein complexes that assemble at the site of the DNA lesion and facilitate repair in a coordinated fashion. This process of complex formation appears to provide an increase in specificity and efficiency to the BER pathway, thereby facilitating the maintenance of genome integrity by preventing the accumulation of highly toxic repair intermediates.

## Genes
- nth (L2227_07385): endonuclease III [K10773; EC 3.2.2.-, 4.2.99.18]
- L2227_03305: DNA-3-methyladenine glycosylase [K03652; EC 3.2.2.21]
- mutM (L2227_06245): bifunctional DNA-formamidopyrimidine glycosylase/DNA-(apurinic or apyrimidinic site) lyase [K10563; EC 3.2.2.23, 4.2.99.18]
- L2227_03575: uracil-DNA glycosylase [K21929; EC 3.2.2.27]
- L2227_05530: exodeoxyribonuclease III [K01142; EC 3.1.11.2]
- recJ (L2227_01240): single-stranded-DNA-specific exonuclease RecJ [K07462; EC 3.1.-.-]
- ligA (L2227_07440): NAD-dependent DNA ligase LigA [K01972; EC 6.5.1.2]
